Cardiolipin Biosynthesis CL(14:0/16:0/20:0/20:0) (SMP0096593, PW097616)

Organism: Drosophila melanogaster
Category: Metabolic

Description:
Cardiolipin (CL) is an important component of the inner mitochondrial membrane where it constitutes about 20% of the total lipid composition. It is essential for the optimal function of numerous enzymes that are involved in mitochondrial energy metabolism (Wikipedia). Cardiolipin biosynthesis occurs mainly in the mitochondria, but there also exists an alternative synthesis route for CDP-diacylglycerol that takes place in the endoplasmic reticulum. This second route may supplement this pathway. All membrane-localized enzymes are coloured dark green in the image. First, dihydroxyacetone phosphate (or glycerone phosphate) from glycolysis is used by the cytosolic enzyme glycerol-3-phosphate dehydrogenase [NAD(+)] to synthesize sn-glycerol 3-phosphate. Second, the mitochondrial outer membrane enzyme glycerol-3-phosphate acyltransferase esterifies an acyl-group to the sn-1 position of sn-glycerol 3-phosphate to form 1-acyl-sn-glycerol 3-phosphate (lysophosphatidic acid or LPA). Third, the enzyme 1-acyl-sn-glycerol-3-phosphate acyltransferase converts LPA into phosphatidic acid (PA or 1,2-diacyl-sn-glycerol 3-phosphate) by esterifying an acyl-group to the sn-2 position of the glycerol backbone. PA is then transferred to the inner mitochondrial membrane to continue cardiolipin synthesis. Fourth, magnesium-dependent phosphatidate cytidylyltransferase catalyzes the conversion of PA into CDP-diacylglycerol. Fifth, CDP-diacylglycerol--glycerol-3-phosphate 3-phosphatidyltransferase synthesizes phosphatidylglycerophosphate (PGP). Sixth, phosphatidylglycerophosphatase and protein-tyrosine phosphatase dephosphorylates PGP to form phosphatidylglycerol (PG). Last, cardiolipin synthase catalyzes the synthesis of cardiolipin by transferring a phosphatidyl group from a second CDP-diacylglycerol to PG. It requires a divalent metal cation cofactor.

Reactions:
1. NADH + Dihydroxyacetone phosphate + Hydrogen Ion => NAD + Glycerol 3-phosphate; enzyme: Glycerol-3-phosphate dehydrogenase [NAD(+)], cytoplasmic (Gpdh)
2. Tetradecanoyl-CoA + Glycerol 3-phosphate => Coenzyme A + LPA(14:0/0:0); enzyme: BcDNA.GH07066 (mino)
3. Palmityl-CoA + LPA(14:0/0:0) => Coenzyme A + PA(14:0/16:0); enzyme: 1-acyl-sn-glycerol-3-phosphate acyltransferase (Agpat1)
4. Transport: PA(14:0/16:0) [Mitochondrial Outer Membrane] => PA(14:0/16:0) [Mitochondrial Inner Membrane]
5. Cytidine triphosphate + PA(14:0/16:0) => CDP-DG(14:0/16:0) + Pyrophosphate; enzyme: Phosphatidate cytidylyltransferase (CdsA-RA); EC 2.7.7.41
6. CDP-DG(14:0/16:0) + Glycerol 3-phosphate => PGP(14:0/16:0) + Cytidine monophosphate; enzyme: CDP-diacylglycerol--glycerol-3-phosphate 3-phosphatidyltransferase (PL D); EC 2.7.8.5
7. PGP(14:0/16:0) + Water => PG(14:0/16:0) + Phosphate; enzyme: Phosphatidylglycerophosphatase and protein-tyrosine phosphatase 1 (PTPMT1)
8. CDP-DG(20:0/20:0) + PG(14:0/16:0) => CL(14:0/16:0/20:0/20:0) + Cytidine monophosphate; enzyme: Probable cardiolipin synthase (CMP-forming) (CLS)

Linked pathways:
Glycolysis via Dihydroxyacetone phosphate

Proteins:
Phosphatidate cytidylyltransferase (CdsA-RA, B6IDT4); BcDNA.GH07066 (mino, Q9Y137); 1-acyl-sn-glycerol-3-phosphate acyltransferase (Agpat1, Q9VYJ4); Glycerol-3-phosphate dehydrogenase [NAD(+)], cytoplasmic (Gpdh, Q9VML0); CDP-diacylglycerol--glycerol-3-phosphate 3-phosphatidyltransferase (PL D, Q9VE36); Phosphatidylglycerophosphatase and protein-tyrosine phosphatase 1 (PTPMT1, Q9VCI6); Probable cardiolipin synthase (CMP-forming) (CLS, Q9VBN4)

Metabolites:
CDP-DG(14:0/16:0); CDP-DG(20:0/20:0); CL(14:0/16:0/20:0/20:0); Coenzyme A; Cytidine monophosphate; Cytidine triphosphate; Dihydroxyacetone phosphate; Glycerol 3-phosphate; Hydrogen Ion; LPA(14:0/0:0); NAD; NADH; PA(14:0/16:0); PG(14:0/16:0); PGP(14:0/16:0); Palmityl-CoA; Phosphate; Pyrophosphate; Tetradecanoyl-CoA; Water

References:
PMID 21676256, PMID 22409430